Nicotinate and nicotinamide metabolism in Prochlorococcus marinus (strain MIT 9211)
Subsystem of Path2Models BMID000000140380, a genome-scale metabolic model of Prochlorococcus marinus (strain MIT 9211). It holds 13 reactions and 11 genes.
The model assigns no subsystems; reactions are grouped by the KEGG pathway of their KEGG reaction, so a group may be only a fragment of its pathway. Arrows are two-way because the pipeline did not curate directions.

1. L-aspartate:oxygen oxidoreductase (MNXR55085_i), EC 1.4.3.16
   H(+) + hydrogen peroxide + Iminoaspartate <-> dioxygen + L-aspartate(1-)  (intracellular)
   Genes: P9211_01131

2. L-aspartate:NADP+ oxidoreductase (deaminating) (MNXR60407_i), EC 1.4.1.21
   H(+) + H(+) + Iminoaspartate + NADPH <-> L-aspartate(1-) + NADP(+)  (intracellular)
   Genes: P9211_01131

3. L-aspartate:NAD+ oxidoreductase (deaminating) (MNXR55081_i), EC 1.4.1.21
   H(+) + H(+) + NADH(2-) + Iminoaspartate <-> L-aspartate(1-) + NAD(+)  (intracellular)
   Genes: P9211_01131

4. Deamido-NAD+:L-glutamine amido-ligase (AMP-forming) (MNXR33034_i), EC 6.3.1.5, 6.3.5.1
   H2O + ATP + deamido-NAD(2-) + L-glutamine zwitterion <-> H(+) + diphosphate(3-) + AMP + NAD(+) + L-glutamate  (intracellular)
   Genes: P9211_15651

5. ATP:nicotinamide-nucleotide adenylyltransferase (MNXR3827_i), EC 2.7.7.1, 2.7.7.18
   H(+) + ATP + beta-nicotinamide D-ribonucleotide <-> diphosphate(3-) + NAD(+)  (intracellular)
   Genes: P9211_15641

6. ATP:NAD+ 2'-phosphotransferase (MNXR3759_i), EC 2.7.1.23
   H(+) + NADP(+) + ADP <-> ATP + NAD(+)  (intracellular)
   Genes: P9211_01731 or P9211_13131 or P9211_12191 or P9211_12201 or P9211_12211

7. NADPH:NAD+ oxidoreductase (MNXR3771_i), EC 1.6.1.1, 1.6.1.2
   NADPH + NAD(+) <-> NADH(2-) + NADP(+)  (intracellular)
   Genes: P9211_12191 or P9211_12201 or P9211_12211 or P9211_01731 or P9211_13131

8. deamido-NAD+:ammonia ligase (AMP-forming) (MNXR3769_i), EC 6.3.1.5, 6.3.5.1
   H(+) + diphosphate(3-) + AMP + NAD(+) <-> NH4(+) + ATP + deamido-NAD(2-)  (intracellular)
   Genes: P9211_15651

9. ATP:nicotinamide-nucleotide adenylyltransferase (MNXR3836_i), EC 2.7.7.1, 2.7.7.18
   H(+) + nicotinate beta-D-ribonucleotide + ATP <-> diphosphate(3-) + deamido-NAD(2-)  (intracellular)
   Genes: P9211_15641

10. Nicotinate-nucleotide:pyrophosphate phosphoribosyltransferase (carboxylating) (MNXR55770_i), EC 2.4.2.19
   2 H(+) + 5-phosphoribosyl diphosphate + quinolinate(2-) <-> diphosphate(3-) + CO(2) + nicotinate beta-D-ribonucleotide  (intracellular)
   Genes: P9211_02061

11. Nicotinate D-ribonucleotide phosphohydrolase (MNXR3870_i), EC 3.1.3.5
   nicotinate beta-D-ribonucleotide + H2O <-> beta-D-ribosylnicotinate + phosphate  (intracellular)
   Genes: P9211_13151

12. glycerone phosphate:iminosuccinate alkyltransferase (cyclizing) (MNXR55871_i), EC 2.5.1.72
   Iminoaspartate + glycerone phosphate <-> 2 H2O + quinolinate(2-) + phosphate  (intracellular)
   Genes: P9211_07931

13. Nicotinamide ribonucleotide phosphohydrolase (MNXR15016_i), EC 3.1.3.5
   H2O + beta-nicotinamide D-ribonucleotide <-> beta-nicotinamide D-riboside + phosphate  (intracellular)
   Genes: P9211_13151

Genes: P9211_01131, P9211_07931, P9211_02061, P9211_13151, P9211_15641, P9211_15651, P9211_01731, P9211_13131, P9211_12191, P9211_12201, P9211_12211